Path2Models BMID000000142672: D-Glutamine and D-glutamate metabolism
Organism: Sinorhizobium meliloti Rm41
7 reactions and 18 genes.
The model assigns no subsystems; reactions are grouped by the KEGG pathway of their KEGG reaction, so a group may be only a fragment of its pathway. Arrows are two-way because the pipeline did not curate directions.

1. L-Glutamine amidohydrolase (MNXR32746_i), EC 1.4.1.13, 1.4.7.1, 3.5.1.2, 3.5.1.38, 4.3.3.6, 6.3.5.4, 6.3.5.5
   H2O + L-glutamine zwitterion <=> NH4(+) + L-glutamate  (intracellular)
   Genes: BN406_01519 or BN406_00321 or BN406_01379 or BN406_02037 or BN406_02355 or BN406_02429 or BN406_03224 or BN406_05261
   KEGG R00256

2. L-glutamate:NAD+ oxidoreductase (deaminating) (MNXR32818_i), EC 1.4.1.2, 1.4.1.3, 1.4.1.4
   H2O + NAD(+) + L-glutamate <=> H(+) + NADH(2-) + NH4(+) + 2-oxoglutarate  (intracellular)
   Genes: BN406_03115 or BN406_04955 or BN406_02175 or BN406_02296 or BN406_02668 or BN406_02669 or BN406_03087
   KEGG R00243

3. L-Glutamate:NADP+ oxidoreductase (deaminating) (MNXR33333_i), EC 1.4.1.13, 1.4.1.2, 1.4.1.3, 1.4.1.4
   H2O + NADP(+) + L-glutamate <=> H(+) + NH4(+) + 2-oxoglutarate + NADPH  (intracellular)
   Genes: BN406_04955 or BN406_02175 or BN406_02296 or BN406_02668 or BN406_02669 or BN406_03087 or BN406_03115
   KEGG R00248

4. D-Glutamine amidohydrolase (MNXR6613_i), EC 3.5.1.2, 3.5.1.35, 3.5.1.38
   NH4(+) + D-glutamate <=> D-glutamine + H2O  (intracellular)
   Genes: BN406_01519
   KEGG R01579

5. glutamate racemase (MNXR31606_i), EC 5.1.1.3
   L-glutamate <=> D-glutamate  (intracellular)
   Genes: BN406_01522
   KEGG R00260

6. UDP-N-acetylmuramoyl-L-alanine:D-glutamate ligase(ADP-forming) (MNXR5205_i), EC 6.3.2.9
   H(+) + ADP + phosphate + UDP-N-acetylmuramoyl-L-alanyl-D-glutamate(4-) <=> UDP-N-acetylmuramoyl-L-alaninate(3-) + ATP + D-glutamate  (intracellular)
   Genes: BN406_02001
   KEGG R02783

7. UDP-N-acetylmuramate:L-alanine ligase (ADP-forming) (MNXR55986_i), EC 6.3.2.8
   H(+) + UDP-N-acetylmuramoyl-L-alaninate(3-) + ADP + phosphate <=> ATP + L-alanine zwitterion + UDP-N-acetyl-alpha-D-muramate  (intracellular)
   Genes: BN406_01998
   KEGG R03193

Genes: BN406_03115, BN406_04955, BN406_02175, BN406_02296, BN406_02668, BN406_02669, BN406_03087, BN406_01519, BN406_00321, BN406_01379, BN406_02037, BN406_02355, BN406_02429, BN406_03224, BN406_05261, BN406_01998, BN406_02001, BN406_01522